Lysine degradation - Enterobacter hormaechei subsp. xiangfangensis
KEGG pathway exf00310
Organism: Enterobacter hormaechei subsp. xiangfangensis (Prokaryotes > Bacteria > Enterobacteria > Enterobacter)
Derived from the reference map by orthology, which does not show that the pathway is active here.
Class: Metabolism > Amino acid metabolism

[Lysine degradation, bacteria, L-lysine => succinate (module M00956, partly present)]
Step 1: L-Lysine => Cadaverine. L-Lysine <=> Cadaverine + CO2 (R00462, EC 4.1.1.18). Catalysed by lysine decarboxylase: BFV63_04115.
Step 2: Cadaverine => 5-Aminopentanal. Cadaverine + 2-Oxoglutarate <=> 5-Aminopentanal + L-Glutamate (R12214, EC 2.6.1.82). Catalysed by putrescine aminotransferase: BFV63_18990.
Step 3: 5-Aminopentanal => 5-Aminopentanoate. 5-Aminopentanal + NAD+ + H2O <=> 5-Aminopentanoate + NADH + H+ (R12215, EC 1.2.1.19). Catalysed by aminobutyraldehyde dehydrogenase: BFV63_11675.
Step 4: 5-Aminopentanoate <=> 5-Oxopentanoate. Reaction R02274. No gene is listed for this step.
Step 5: 5-Oxopentanoate <=> Glutarate. 5-Oxopentanoate + NAD+ + H2O <=> Glutarate + NADH + H+ (R02401, EC 1.2.1.20). Catalysed by succinate-semialdehyde dehydrogenase / glutarate-semialdehyde dehydrogenase: BFV63_02935, gabD (BFV63_19750).
Step 6: Glutarate + 2-Oxoglutarate => (S)-2-Hydroxyglutarate + Succinate. Reaction R12216. No gene is listed for this step.
Step 7: (S)-2-Hydroxyglutarate => 2-Oxoglutarate. Reaction R12217. No gene is listed for this step.

[Further reactions]
- Crotonoyl-CoA => (S)-3-Hydroxybutanoyl-CoA. (S)-3-Hydroxybutanoyl-CoA <=> Crotonoyl-CoA + H2O (R03026, EC 4.2.1.17). Catalysed by enoyl-CoA hydratase: BFV63_10455; 3-hydroxyacyl-CoA dehydrogenase / enoyl-CoA hydratase / 3-hydroxybutyryl-CoA epimerase: BFV63_15425; 3-hydroxyacyl-CoA dehydrogenase / enoyl-CoA hydratase / 3-hydroxybutyryl-CoA epimerase / enoyl-CoA isomerase: BFV63_21140.
- (S)-3-Hydroxybutanoyl-CoA <=> Acetoacetyl-CoA. (S)-3-Hydroxybutanoyl-CoA + NAD+ <=> Acetoacetyl-CoA + NADH + H+ (R01975, EC 1.1.1.35). Catalysed by 3-hydroxyacyl-CoA dehydrogenase / enoyl-CoA hydratase / 3-hydroxybutyryl-CoA epimerase: BFV63_15425; 3-hydroxyacyl-CoA dehydrogenase / enoyl-CoA hydratase / 3-hydroxybutyryl-CoA epimerase / enoyl-CoA isomerase: BFV63_21140.
- Acetoacetyl-CoA => Acetyl-CoA. 2 Acetyl-CoA <=> CoA + Acetoacetyl-CoA (R00238, EC 2.3.1.9). Catalysed by acetyl-CoA C-acetyltransferase: BFV63_17915.
- L-Lysine <=> D-Lysine (R00460, EC 5.1.1.10). Catalysed by amino-acid racemase: BFV63_17855.
- 2-Oxoadipate => (R)-2-Hydroxyglutarate. 2-Oxoadipate + Oxygen <=> (R)-2-Hydroxyglutarate + CO2 (R13011, EC 1.13.11.93). Catalysed by 2-oxoadipate dioxygenase/decarboxylase: BFV63_10725.
- (R)-2-Hydroxyglutarate <=> 2-Oxoglutarate (R13036, EC 1.1.-.-). Catalysed by (R)-2-hydroxyglutarate dehydrogenase: BFV63_09305.
- [Dihydrolipoyllysine-residue succinyltransferase] S-glutaryldihydrolipoyllysine => Glutaryl-CoA. Glutaryl-CoA + Enzyme N6-(dihydrolipoyl)lysine <=> CoA + [Dihydrolipoyllysine-residue succinyltransferase] S-glutaryldihydrolipoyllysine (R02571, EC 2.3.1.61). Catalysed by 2-oxoglutarate dehydrogenase E2 component (dihydrolipoamide succinyltransferase): BFV63_06405.
- Enzyme N6-(dihydrolipoyl)lysine => Enzyme N6-(lipoyl)lysine. Enzyme N6-(dihydrolipoyl)lysine + NAD+ <=> Enzyme N6-(lipoyl)lysine + NADH + H+ (R07618, EC 1.8.1.4). Catalysed by dihydrolipoyl dehydrogenase: BFV63_03775.
- 4-Trimethylammoniobutanal => 4-Trimethylammoniobutanoate. 4-Trimethylammoniobutanal + NAD+ + H2O <=> 4-Trimethylammoniobutanoate + NADH + H+ (R03283, EC 1.2.1.3). Catalysed by aldehyde dehydrogenase (NAD+): BFV63_02890.
